Treponema_bryantii_NK4A124_[TrebryNK4A124_FD]-draft (thh32/MiMiC2): ceramide degradation by alpha-oxidation
Organism: Treponema bryantii NK4A124
33 reactions and 4 genes.

1. Butanoate:CoA ligase (AMP-forming) (rxn00873_c0), EC 6.2.1.3
   ATP + CoA + Butyrate -> H+ + AMP + PPi + Butyryl-CoA  (cytosol)
   Genes: scaffold00008_129241_127694 or scaffold00009_130019_128418 or scaffold00009_126757_125171 or scaffold00018_18813_20252

2. Palmitate:CoA ligase (AMP-forming) (rxn00947_c0), EC 6.2.1.3
   ATP + CoA + Palmitate -> H+ + AMP + PPi + Palmitoyl-CoA  (cytosol)
   Genes: scaffold00009_130019_128418 or scaffold00018_18813_20252

3. FACOAL140(ISO) (rxn05247_c0), EC 6.2.1.3
   ATP + CoA + fa1 -> AMP + PPi + fa1coa  (cytosol)
   Genes: scaffold00009_130019_128418 or scaffold00018_18813_20252

4. FACOAL150(anteiso) (rxn05248_c0), EC 6.2.1.3
   ATP + CoA + fa4 -> AMP + PPi + fa4coa  (cytosol)
   Genes: scaffold00009_130019_128418 or scaffold00018_18813_20252

5. FACOAL150(ISO) (rxn05249_c0), EC 6.2.1.3
   ATP + CoA + fa3 -> AMP + PPi + fa3coa  (cytosol)
   Genes: scaffold00009_130019_128418 or scaffold00018_18813_20252

6. FACOAL160(ISO) (rxn05250_c0), EC 6.2.1.3
   ATP + CoA + fa6 -> AMP + PPi + fa6coa  (cytosol)
   Genes: scaffold00009_130019_128418 or scaffold00018_18813_20252

7. FACOAL170(anteiso) (rxn05251_c0), EC 6.2.1.3
   ATP + CoA + fa12 -> AMP + PPi + fa12coa  (cytosol)
   Genes: scaffold00009_130019_128418 or scaffold00018_18813_20252

8. FACOAL170(ISO) (rxn05252_c0), EC 6.2.1.3
   ATP + CoA + fa11 -> AMP + PPi + fa11coa  (cytosol)
   Genes: scaffold00009_130019_128418 or scaffold00018_18813_20252

9. acyl-coenzyme A ligase (rxn05736_c0), EC 6.2.1.3
   ATP + CoA + Myristic acid -> H+ + AMP + PPi + Myristoyl-CoA  (cytosol)
   Genes: scaffold00009_130019_128418 or scaffold00018_18813_20252

10. fatty-acid-CoA ligase (decanoate transport via vectoral Co-A coupling) (rxn08448_c0), EC 6.2.1.3
   ATP [cytosol] + CoA [cytosol] + H+ [extracellular space] + Decanoate [extracellular space] -> 2 H+ [cytosol] + AMP [cytosol] + PPi [cytosol] + Decanoyl-CoA [cytosol]
   Genes: scaffold00009_130019_128418 or scaffold00018_18813_20252

11. fatty-acid-CoA ligase (dodecanoate transport via vectoral Co-A coupling) (rxn08449_c0), EC 6.2.1.3
   ATP [cytosol] + CoA [cytosol] + H+ [extracellular space] + ddca [extracellular space] -> 2 H+ [cytosol] + AMP [cytosol] + PPi [cytosol] + Lauroyl-CoA [cytosol]
   Genes: scaffold00009_130019_128418 or scaffold00018_18813_20252

12. fatty-acid-CoA ligase (tetradecanoate transport via vectoral Co-A coupling) (rxn08450_c0), EC 6.2.1.3
   ATP [cytosol] + CoA [cytosol] + H+ [extracellular space] + Myristic acid [extracellular space] -> 2 H+ [cytosol] + AMP [cytosol] + PPi [cytosol] + Myristoyl-CoA [cytosol]
   Genes: scaffold00009_130019_128418 or scaffold00018_18813_20252

13. fatty-acid-CoA ligase (tetradecenoate transport via vectoral Co-A coupling) (rxn08451_c0), EC 6.2.1.3
   ATP [cytosol] + CoA [cytosol] + H+ [extracellular space] + tetradecenoate [extracellular space] -> H+ [cytosol] + AMP [cytosol] + PPi [cytosol] + Tetradecenoyl-CoA [cytosol]
   Genes: scaffold00009_130019_128418 or scaffold00018_18813_20252

14. fatty-acid-CoA ligase (hexadecanoate transport via vectoral Co-A coupling) (rxn08452_c0), EC 6.2.1.3
   ATP [cytosol] + CoA [cytosol] + H+ [extracellular space] + Palmitate [extracellular space] -> 2 H+ [cytosol] + AMP [cytosol] + PPi [cytosol] + Palmitoyl-CoA [cytosol]
   Genes: scaffold00009_130019_128418 or scaffold00018_18813_20252

15. fatty-acid-CoA ligase (hexadecenoate transport via vectoral Co-A coupling) (rxn08453_c0), EC 6.2.1.3
   ATP [cytosol] + CoA [cytosol] + H+ [extracellular space] + hexadecenoate [extracellular space] -> H+ [cytosol] + AMP [cytosol] + PPi [cytosol] + Hexadecenoyl-CoA [cytosol]
   Genes: scaffold00009_130019_128418 or scaffold00018_18813_20252

16. fatty-acid-CoA ligase (octadecanoate transport via vectoral Co-A coupling) (rxn08454_c0), EC 6.2.1.3
   ATP [cytosol] + CoA [cytosol] + H+ [extracellular space] + ocdca [extracellular space] -> 2 H+ [cytosol] + AMP [cytosol] + PPi [cytosol] + strcoa [cytosol]
   Genes: scaffold00009_130019_128418 or scaffold00018_18813_20252

17. fatty-acid-CoA ligase (octadecenoate transport via vectoral Co-A coupling) (rxn08455_c0), EC 6.2.1.3
   ATP [cytosol] + CoA [cytosol] + H+ [extracellular space] + octadecenoate [extracellular space] -> H+ [cytosol] + AMP [cytosol] + PPi [cytosol] + Octadecenoyl-CoA [cytosol]
   Genes: scaffold00009_130019_128418 or scaffold00018_18813_20252

18. fatty-acid-CoA ligase (hexanoate transport via vectoral Co-A coupling) (rxn08456_c0), EC 6.2.1.3
   ATP [cytosol] + CoA [cytosol] + H+ [extracellular space] + Hexanoate [extracellular space] -> 2 H+ [cytosol] + AMP [cytosol] + PPi [cytosol] + Hexanoyl-CoA [cytosol]
   Genes: scaffold00009_130019_128418 or scaffold00018_18813_20252

19. fatty-acid-CoA ligase (octanoate transport via vectoral Co-A coupling) (rxn08457_c0), EC 6.2.1.3
   ATP [cytosol] + CoA [cytosol] + H+ [extracellular space] + octanoate [extracellular space] -> 2 H+ [cytosol] + AMP [cytosol] + PPi [cytosol] + Octanoyl-CoA [cytosol]
   Genes: scaffold00009_130019_128418 or scaffold00018_18813_20252

20. octanoyl-CoA ligase (rxn09444_c0), EC 6.2.1.3
   ATP + CoA + octanoate -> H+ + AMP + PPi + Octanoyl-CoA  (cytosol)
   Genes: scaffold00009_130019_128418 or scaffold00018_18813_20252

21. fatty-acid--CoA ligase (octadecynoate) (rxn09447_c0), EC 6.2.1.3
   ATP + CoA + octadecynoate -> AMP + PPi + Octadecynoyl-CoA  (cytosol)
   Genes: scaffold00009_130019_128418 or scaffold00018_18813_20252

22. acyl-coenzyme A ligase (rxn09449_c0), EC 6.2.1.3
   ATP + CoA + ocdca -> H+ + AMP + PPi + strcoa  (cytosol)
   Genes: scaffold00009_130019_128418 or scaffold00018_18813_20252

23. acyl-coenzyme A ligase (rxn09452_c0), EC 6.2.1.3
   ATP + CoA + ddca -> H+ + AMP + PPi + Lauroyl-CoA  (cytosol)
   Genes: scaffold00009_130019_128418 or scaffold00018_18813_20252

24. fatty-acid--CoA ligase (decanoate), peroxisomal (rxn09453_c0), EC 6.2.1.3
   ATP + CoA + Decanoate -> H+ + AMP + PPi + Decanoyl-CoA  (cytosol)
   Genes: scaffold00009_130019_128418 or scaffold00018_18813_20252

25. fatty-acid--CoA ligase (Iso-C16:1) (rxn10019_c0), EC 6.2.1.3
   ATP + CoA + Fatty acid (Iso-C16:1) <-> H+ + AMP + PPi + Iso-C16:1 CoA  (cytosol)
   Genes: scaffold00009_130019_128418 or scaffold00018_18813_20252

26. fatty-acid--CoA ligase (anteiso-C17:1) (rxn10020_c0), EC 6.2.1.3
   ATP + CoA + Fatty acid (Anteiso-C17:1) <-> H+ + AMP + PPi + Anteiso-C17:1 CoA  (cytosol)
   Genes: scaffold00009_130019_128418 or scaffold00018_18813_20252

27. fatty-acid--CoA ligase (Iso-C17:1) (rxn10021_c0), EC 6.2.1.3
   ATP + CoA + Fatty acid (Iso-C17:1) <-> H+ + AMP + PPi + Iso-C17:1 CoA  (cytosol)
   Genes: scaffold00009_130019_128418 or scaffold00018_18813_20252

28. fatty-acid--CoA ligase (Iso-C14:0) (rxn10404_c0), EC 6.2.1.3
   ATP + CoA + fa1 -> AMP + PPi + Iso-C14:0 CoA  (cytosol)
   Genes: scaffold00009_130019_128418 or scaffold00018_18813_20252

29. fatty-acid--CoA ligase (anteiso-C15:0) (rxn10405_c0), EC 6.2.1.3
   ATP + CoA + fa4 -> AMP + PPi + Anteiso-C15:0 CoA  (cytosol)
   Genes: scaffold00009_130019_128418 or scaffold00018_18813_20252

30. fatty-acid--CoA ligase (Iso-C15:0) (rxn10406_c0), EC 6.2.1.3
   ATP + CoA + fa3 -> AMP + PPi + Iso-C15:0 CoA  (cytosol)
   Genes: scaffold00009_130019_128418 or scaffold00018_18813_20252

31. fatty-acid--CoA ligase (Iso-C16:0) (rxn10407_c0), EC 6.2.1.3
   ATP + CoA + fa6 -> AMP + PPi + Iso-C16:0 CoA  (cytosol)
   Genes: scaffold00009_130019_128418 or scaffold00018_18813_20252

32. fatty-acid--CoA ligase (Iso-C17:0) (rxn10409_c0), EC 6.2.1.3
   ATP + CoA + fa11 -> AMP + PPi + Iso-C17:0 CoA  (cytosol)
   Genes: scaffold00009_130019_128418 or scaffold00018_18813_20252

33. acyl coa transferase (c18:1(c9)) (rxn12282_c0), EC 6.2.1.3
   ATP + CoA + Oleate -> H+ + AMP + PPi + cis-octadec-9-enoyl-coa  (cytosol)
   Genes: scaffold00009_130019_128418 or scaffold00018_18813_20252

Genes: scaffold00008_129241_127694, scaffold00009_130019_128418, scaffold00009_126757_125171, scaffold00018_18813_20252